A KEGG organism pathway
Organism: Serratia marcescens SM39 (Prokaryotes > Bacteria > Enterobacteria > Serratia)
The steps and any description are KEGG's general ones. This genome's genes are matched to them by orthology.

[Reaction sequence 1]
1. Chorismate <=> 4-Hydroxybenzoate. 4-Hydroxybenzoate + Pyruvate <=> Chorismate (R01302, EC 4.1.3.40). Catalysed by chorismate lyase: ubiC (SM39_3917).
2. 4-Hydroxybenzoate + all-trans-Polyprenyl diphosphate => 4-Hydroxy-3-polyprenylbenzoate. all-trans-Polyprenyl diphosphate + 4-Hydroxybenzoate <=> 4-Hydroxy-3-polyprenylbenzoate + Diphosphate (R05000, EC 2.5.1.39). Catalysed by 4-hydroxybenzoate polyprenyltransferase: ubiA (SM39_3916).
3. 4-Hydroxy-3-polyprenylbenzoate => 2-Polyprenylphenol. 2-Polyprenylphenol + CO2 <=> 4-Hydroxy-3-polyprenylbenzoate (R04985, EC 4.1.1.98). Catalysed by 4-hydroxy-3-polyprenylbenzoate decarboxylase: ubiD (SM39_4249); flavin prenyltransferase: ubiX (SM39_2930).
4. 2-Polyprenylphenol => 2-Polyprenyl-6-hydroxyphenol. 2-Polyprenylphenol + NADPH + H+ + Oxygen <=> 2-Polyprenyl-6-hydroxyphenol + NADP+ + H2O (R08768, EC 1.14.13.240). Catalysed by 2-polyprenylphenol 6-hydroxylase: visC (SM39_3514).
5. 2-Polyprenyl-6-hydroxyphenol => 2-Polyprenyl-6-methoxyphenol. 2-Polyprenyl-6-hydroxyphenol + S-Adenosyl-L-methionine <=> 2-Polyprenyl-6-methoxyphenol + S-Adenosyl-L-homocysteine (R08769, EC 2.1.1.222). Catalysed by 2-polyprenyl-6-hydroxyphenyl methylase / 3-demethylubiquinone-9 3-methyltransferase: ubiG (SM39_2867).
6. 2-Polyprenyl-6-methoxyphenol => 2-Methoxy-6-all-trans-polyprenyl-1,4-benzoquinol. 2-Polyprenyl-6-methoxyphenol + Oxygen <=> 2-Methoxy-6-all-trans-polyprenyl-1,4-benzoquinol + H2O (R12658, EC 1.14.13.-). Catalysed by 2-octaprenyl-6-methoxyphenol hydroxylase: ubiH (SM39_3515).
7. 2-Methoxy-6-all-trans-polyprenyl-1,4-benzoquinol => 5-Methoxy-2-methyl-3-(all-trans-polyprenyl)benzene-1,4-diol. S-Adenosyl-L-methionine + 2-Methoxy-6-all-trans-polyprenyl-1,4-benzoquinol <=> S-Adenosyl-L-homocysteine + 5-Methoxy-2-methyl-3-(all-trans-polyprenyl)benzene-1,4-diol (R09737, EC 2.1.1.201). Catalysed by demethylmenaquinone methyltransferase / 2-methoxy-6-polyprenyl-1,4-benzoquinol methylase: ubiE (SM39_4259).
8. 5-Methoxy-2-methyl-3-(all-trans-polyprenyl)benzene-1,4-diol => 3-Demethylubiquinol. 5-Methoxy-2-methyl-3-(all-trans-polyprenyl)benzene-1,4-diol + Reduced acceptor + Oxygen <=> 3-Demethylubiquinol + Acceptor + H2O (R12067, EC 1.14.99.60). Catalysed by 3-demethoxyubiquinol 3-hydroxylase: ubiF (SM39_0639).
9. 3-Demethylubiquinol => Ubiquinol. S-Adenosyl-L-methionine + 3-Demethylubiquinol <=> S-Adenosyl-L-homocysteine + Ubiquinol (R12657, EC 2.1.1.64). Catalysed by 2-polyprenyl-6-hydroxyphenyl methylase / 3-demethylubiquinone-9 3-methyltransferase: ubiG.

[Reaction sequence 2]
1. Chorismate <=> Isochorismate (R01717, EC 5.4.4.2). Catalysed by isochorismate synthase: SM39_2651, entC (SM39_4672).
2. Isochorismate => 2-Succinyl-5-enolpyruvyl-6-hydroxy-3-cyclohexene-1-carboxylate. Isochorismate + 2-Oxoglutarate <=> 2-Succinyl-5-enolpyruvyl-6-hydroxy-3-cyclohexene-1-carboxylate + CO2 (R08165, EC 2.2.1.9). Catalysed by 2-succinyl-5-enolpyruvyl-6-hydroxy-3-cyclohexene-1-carboxylate synthase: menD (SM39_2881).
3. 2-Succinyl-5-enolpyruvyl-6-hydroxy-3-cyclohexene-1-carboxylate => (1R,6R)-6-Hydroxy-2-succinylcyclohexa-2,4-diene-1-carboxylate. 2-Succinyl-5-enolpyruvyl-6-hydroxy-3-cyclohexene-1-carboxylate <=> (1R,6R)-6-Hydroxy-2-succinylcyclohexa-2,4-diene-1-carboxylate + Pyruvate (R08166, EC 4.2.99.20). Catalysed by 2-succinyl-6-hydroxy-2,4-cyclohexadiene-1-carboxylate synthase: SM39_2880.
4. (1R,6R)-6-Hydroxy-2-succinylcyclohexa-2,4-diene-1-carboxylate => 2-Succinylbenzoate. 2-Succinylbenzoate + H2O <=> (1R,6R)-6-Hydroxy-2-succinylcyclohexa-2,4-diene-1-carboxylate (R04031, EC 4.2.1.113). Catalysed by o-succinylbenzoate synthase: menC (SM39_2878).
5. 2-Succinylbenzoate => 2-Succinylbenzoyl-CoA. ATP + 2-Succinylbenzoate + CoA <=> AMP + Diphosphate + 2-Succinylbenzoyl-CoA (R04030, EC 6.2.1.26). Catalysed by o-succinylbenzoate---CoA ligase: menE (SM39_2877).
6. 2-Succinylbenzoyl-CoA <=> 1,4-Dihydroxy-2-naphthoyl-CoA. 2-Succinylbenzoyl-CoA <=> 1,4-Dihydroxy-2-naphthoyl-CoA + H2O (R07263, EC 4.1.3.36). Catalysed by naphthoate synthase: menB (SM39_2879).
7. 1,4-Dihydroxy-2-naphthoyl-CoA => 1,4-Dihydroxy-2-naphthoate. 1,4-Dihydroxy-2-naphthoyl-CoA + H2O <=> 1,4-Dihydroxy-2-naphthoate + CoA (R07262, EC 3.1.2.28). Catalysed by 1,4-dihydroxy-2-naphthoyl-CoA hydrolase: SM39_1639.
8. 1,4-Dihydroxy-2-naphthoate + all-trans-Polyprenyl diphosphate => Demethylmenaquinol. all-trans-Polyprenyl diphosphate + 1,4-Dihydroxy-2-naphthoate <=> Demethylmenaquinol + Diphosphate + CO2 (R10757, EC 2.5.1.74). Catalysed by 1,4-dihydroxy-2-naphthoate polyprenyltransferase: menA (SM39_4628).
9. Demethylmenaquinol => Menaquinol. Demethylmenaquinol + S-Adenosyl-L-methionine <=> Menaquinol + S-Adenosyl-L-homocysteine (R09736, EC 2.1.1.163). Catalysed by demethylmenaquinone methyltransferase / 2-methoxy-6-polyprenyl-1,4-benzoquinol methylase: ubiE.

[Further reactions]
  Phylloquinone => Phylloquinol. Phylloquinone + NADH + H+ <=> Phylloquinol + NAD+ (R03816, EC 1.6.5.2). Catalysed by NAD(P)H dehydrogenase (quinone): SM39_0298; NAD(P)H dehydrogenase (quinone): wrbA (SM39_1286), SM39_0595.
  Links 2-Polyprenyl-3-methyl-6-methoxy-1,4-benzoquinone and 2-Polyprenyl-3-methyl-5-hydroxy-6-methoxy-1,4-benzoquinone. 2-Polyprenyl-3-methyl-6-methoxy-1,4-benzoquinone + Reduced acceptor + Oxygen <=> 2-Polyprenyl-3-methyl-5-hydroxy-6-methoxy-1,4-benzoquinone + Acceptor + H2O (R08775, EC 1.14.13.-). Catalysed by 3-demethoxyubiquinol 3-hydroxylase: ubiF.
  Menaquinone => Menaquinol. Menaquinone + H+ + NADH <=> Menaquinol + NAD+ (R02964, EC 1.6.5.2). Catalysed by NAD(P)H dehydrogenase (quinone): SM39_0298; NAD(P)H dehydrogenase (quinone): wrbA, SM39_0595.
  2-Polyprenyl-6-methoxyphenol + Oxygen <=> 2-Polyprenyl-6-methoxy-1,4-benzoquinone + H2O (R08773, EC 1.14.13.-). Catalysed by 2-octaprenyl-6-methoxyphenol hydroxylase: ubiH.
  2-Polyprenyl-6-methoxy-1,4-benzoquinone + S-Adenosyl-L-methionine <=> 2-Polyprenyl-3-methyl-6-methoxy-1,4-benzoquinone + S-Adenosyl-L-homocysteine (R08774). Catalysed by demethylmenaquinone methyltransferase / 2-methoxy-6-polyprenyl-1,4-benzoquinol methylase: ubiE.

This pathway is Ubiquinone and other terpenoid-quinone biosynthesis - Serratia marcescens SM39.
KEGG pathway smar00130
Class: Metabolism > Metabolism of cofactors and vitamins

[Modules complete in this genome]
  Ubiquinone biosynthesis, prokaryotes, chorismate (+ polyprenyl-PP) => ubiquinol (M00117)
  Ubiquinone biosynthesis, O2-independent, prokaryotes, chorismate (+ polyprenyl-PP) => ubiquinol (M00989)
